One subsystem of reduced_model_S5 (LewisLabUCSD/iCHO3K), a genome-scale metabolic model of an organism or community that the file does not name: 4 reactions and 43 genes.

1. cytochrome c oxidase, mitochondrial Complex IV
   7.92 H+ [mitochondrion] + o2 [mitochondrion] + 4 ferrocytochrome c [mitochondrion] -> 1.96 h2o [mitochondrion] + 4 ferricytochrome c [mitochondrion] + 4 H+ [mitochondrial intermembrane space] + 0.02 superoxide anion [mitochondrion]
   Genes: COX1 and COX2 and COX3 and LOC100770670 and LOC100757022 and LOC100765757 and LOC100768321 and LOC100764001 and LOC100757101 and (LOC100766809 or LOC100768457) and LOC113837268 and LOC103161269 and (LOC100756540 or LOC100767351) and (LOC100764866 or LOC100772782) and LOC103158861 and (LOC100756118 or LOC100759281) and LOC100755207 and LOC100767292 and LOC100764018 and LOC100762701 and LOC100761465 and LOC100759549 and LOC100766959 and LOC100761903 and LOC100756398 and LOC100763079 and LOC100772471 and LOC100751499 and LOC100758725 and LOC100758878 and LOC100768660 and LOC100769017

2. Complex II reaction for respiratory chain
   ubiquinone-10 + FADH2 -> ubiquinol-10 + FAD  (mitochondrion)
   Genes: Etfdh or (Etfb and Etfa)

3. inorganic diphosphatase, EC 3.6.1.1
   diphosphate + h2o -> H+ + 2 phosphate  (cytosol)
   Genes: Ppa1 or Lhpp or Prune1

4. inorganic diphosphatase, EC 3.6.1.1
   h2o + diphosphate -> H+ + 2 phosphate  (mitochondrion)
   Genes: LOC100756805

Subsystem: OXIDATIVE PHOSPHORYLATION